Sesquiterpenoid and triterpenoid biosynthesis in Bacillus amyloliquefaciens subsp. plantarum YAU B9601-Y2
Subsystem of Path2Models BMID000000142655, a genome-scale metabolic model of Bacillus amyloliquefaciens subsp. plantarum YAU B9601-Y2. It holds 2 reactions and 1 gene.
The model assigns no subsystems; reactions are grouped by the KEGG pathway of their KEGG reaction, so a group may be only a fragment of its pathway. Arrows are two-way because the pipeline did not curate directions.

1. squalene mutase (cyclizing), EC 5.4.99.17
   squalene <-> hop-22(29)-ene  (intracellular)
   Genes: BANAU_2030

2. squalene mutase (cyclizing), EC 4.2.1.129, 5.4.99.17
   H2O + squalene <-> hopan-22-ol  (intracellular)
   Genes: BANAU_2030